Folate transport and metabolism - Escherichia coli B REL606
KEGG pathway ebr04981
Organism: Escherichia coli B REL606 (Prokaryotes > Bacteria > Enterobacteria > Escherichia)
Genes are placed on KEGG's reference pathway by orthology. The organism may not use every step.
Class: Organismal Systems > Digestive system

Genes
ygfA (ECB_02743): predicted ligase [K01934; EC 6.3.3.2]
folA (ECB_00052): dihydrofolate reductase [K00287; EC 1.5.1.3]
glyA (ECB_02443): serine hydroxymethyltransferase [K00600; EC 2.1.2.1]
thyA (ECB_02675): thymidylate synthase [K00560; EC 2.1.1.45]
metH (ECB_03891): B12-dependent methionine synthase [K00548; EC 2.1.1.13]
